One subsystem of FNEF8-bin_6_1 (celawson87/reverseEcology), a genome-scale metabolic model of an organism or community that the file does not name: 11 reactions and 7 genes.
The model file names no subsystems; reactions are grouped by the subsystem or pathway that their identifiers have in BiGG, VMH, KEGG or MetaCyc, so a group may be only a fragment of its pathway.

- H2O + NAD + D-Erythrose4-phosphate => NADH + 2 H+ + 4-Phosphoerythronate in the cytosol. D-erythrose 4-phosphate:NAD+ oxidoreductase (EC 1.2.1.72), encoded by FNEF8-bin_6_._genome_._CDS_._4585.
- NAD + 4-(Phosphonooxy)-threonine <=> NADH + H+ + 2-Amino-3-oxo-4-phosphonooxybutyrate in the cytosol. NAD-dependent threonine 4-phosphate dehydrogenase (EC 1.1.1.262), encoded by FNEF8-bin_6_._genome_._CDS_._400 or FNEF8-bin_6_._genome_._CDS_._400.
- H+ + 2-Amino-3-oxo-4-phosphonooxybutyrate => CO2 + 3-Amino-2-oxopropyl phosphate in the cytosol. rxn05116, encoded by FNEF8-bin_6_._genome_._CDS_._400.
- 1-deoxy-D-xylulose5-phosphate + 3-Amino-2-oxopropyl phosphate => 2 H2O + Phosphate + H+ + Pyridoxine phosphate in the cytosol. pyridoxine 5'-phosphate synthase (EC 2.6.99.2), encoded by FNEF8-bin_6_._genome_._CDS_._3889.
- ATP + Pyridoxol <=> ADP + H+ + Pyridoxine phosphate in the cytosol. ATP pyridoxine 5 phosphotransferase (EC 2.7.1.-, 2.7.1.35), encoded by FNEF8-bin_6_._genome_._CDS_._3302.
- O2 + Pyridoxine phosphate => Pyridoxal phosphate + H2O2 in the cytosol. Pyridoxine 5-phosphate:oxygen oxidoreductase (deaminating) (EC 1.4.3.5), encoded by FNEF8-bin_6_._genome_._CDS_._4020.
- ATP + Pyridoxal <=> ADP + Pyridoxal phosphate + H+ in the cytosol. ATP:pyridoxal 5'-phosphotransferase (EC 2.7.1.35), encoded by FNEF8-bin_6_._genome_._CDS_._3302.
- H2O + 4-(Phosphonooxy)-threonine => Phosphate + 4-Hydroxy-L-threonine in the cytosol. O-Phospho-4-hydroxy-L-threonine phospho-lyase (adding water) (EC 4.2.3.1), encoded by FNEF8-bin_6_._genome_._CDS_._3857.
- ATP + PM <=> ADP + H+ + Pyridoxamine phosphate in the cytosol. ATP:pyridoxal 5'-phosphotransferase (EC 2.7.1.35), encoded by FNEF8-bin_6_._genome_._CDS_._3302.
- H2O + O2 + Pyridoxamine phosphate => NH3 + Pyridoxal phosphate + H2O2 in the cytosol. Pyridoxamine-5'-phosphate:oxygen oxidoreductase (deaminating) (EC 1.4.3.5), encoded by FNEF8-bin_6_._genome_._CDS_._4020.
- 2-Oxoglutarate + 4-(Phosphonooxy)-threonine <=> L-Glutamate + 2-Oxo-3-hydroxy-4-phosphobutanoate in the cytosol. O-Phospho-4-hydroxy-L-threonine:2-oxoglutarate aminotransferase (EC 2.6.1.52), encoded by FNEF8-bin_6_._genome_._CDS_._3154.

Genes: FNEF8-bin_6_._genome_._CDS_._3889, FNEF8-bin_6_._genome_._CDS_._4585, FNEF8-bin_6_._genome_._CDS_._4020, FNEF8-bin_6_._genome_._CDS_._400, FNEF8-bin_6_._genome_._CDS_._3302, FNEF8-bin_6_._genome_._CDS_._3857, FNEF8-bin_6_._genome_._CDS_._3154

Subsystem: Vitamin B6 metabolism